One subsystem of Generic genome-scale metabolic model of Homo sapiens (vttresearch/Comp2GPR), a genome-scale metabolic model of Homo sapiens: 18 reactions and 42 genes.
The model file names no subsystems; reactions are grouped by the subsystem or pathway that their identifiers have in BiGG, VMH, KEGG or MetaCyc, so a group may be only a fragment of its pathway.

1. ATP:D-ribose-5-phosphate diphosphotransferase, EC 2.7.6.1
   ATP + ribose-5-phosphate => AMP + H+ + PRPP  (cytosol)
   Genes: PRPS2 or PRPS1 or PRPS1L1
   Evidence: PMID 11101685, 7572345
   Rhea 15609; KEGG R01049; MetaNetX MNXR146142

2. N-alpha-acetyltransferase 10, NatA catalytic subunit (acetylcarnosine), EC 2.3.1.255
   acetylcarnosine + CoA + H+ <=> acetyl-CoA + carnosine  (cytosol)
   Genes: NAA10
   Evidence: PMID 9916263, 11390029, 1127438
   MetaNetX MNXR103608

3. very-long-chain 3-oxoacyl-CoA synthase (acetyl-CoA), EC 2.3.1.199
   acetyl-CoA + S-[2-carboxy-1-(1H-imidazol-4-yl)ethyl]-L-cysteine => CoA + H+ + N-acetyl-S-[2-carboxy-1-(1H-imidazol-4-yl)ethyl]-L-cysteine  (cytosol)
   Genes: ELOVL1 or ELOVL3 or ELOVL7 or ELOVL2
   Evidence: PMID 8898873, 11669511
   MetaNetX MNXR103988

4. N-acetyl-S-[2-carboxy-1-(1H-imidazol-4-yl)ethyl]-L-cysteine hydrolysis, EC 3.5.1.-
   H2O + N-acetyl-S-[2-carboxy-1-(1H-imidazol-4-yl)ethyl]-L-cysteine <=> acetate + S-[2-carboxy-1-(1H-imidazol-4-yl)ethyl]-L-cysteine  (cytosol)
   Genes: SIRT2 or SIRT6 or SIRT1 or SIRT5 or OARD1 or ACY3 or MACROD1 or NAAA or SIRT3 or NTAN1 or MACROD2 or SIRT7
   Evidence: PMID 11669511, 8898873
   MetaNetX MNXR162516

5. S-[2-carboxy-1-(1H-imidazol-4-yl)ethyl]-L-cysteine hydrolysis, EC 3.5.1.-
   H2O + S-[2-carboxy-1-(1H-imidazol-4-yl)ethyl]-L-cysteine => NH4+ + S-[2-carboxy-1-(1H-imidazol-4-yl)ethyl]-3-thiolactate  (cytosol)
   Genes: SIRT2 or SIRT6 or SIRT1 or SIRT5 or OARD1 or ACY3 or NTAQ1 or NTAN1 or SIRT7
   Evidence: PMID 11669511
   MetaNetX MNXR103990

6. L-histidine carboxy-lyase (histamine-forming), EC 4.1.1.22, 4.1.1.28
   H+ + histidine => CO2 + histamine  (cytosol)
   Genes: HDC
   Evidence: PMID 11513473, 6778871
   Rhea 20840; KEGG R01167; MetaNetX MNXR100581

7. S-Adenosyl-L-methionine:histamine N-tele-methyltransferase, EC 2.1.1.8
   histamine + SAM => H+ + N-methylhistamine + SAH  (cytosol)
   Genes: HNMT
   Rhea 19302, 19301; KEGG R02155; MetaNetX MNXR198517

8. N-methylhistamine:oxygen oxidoreductase (deaminating), EC 1.4.3.4
   H2O + N-methylhistamine + O2 => H+ + H2O2 + methylimidazole-acetaldehyde + NH3  (cytosol)
   Genes: AOC1 or MAOB or AOC3 or AOC2 or MAOA
   Rhea 78367; KEGG R04674; MetaNetX MNXR101554, MNXR109037

9. 3-Methylimidazole acetaldehyde:NAD+ oxidoreductase, EC 1.2.1.5
   H2O + methylimidazole-acetaldehyde + NAD+ => 2 H+ + methylimidazoleacetic acid + NADH  (cytosol)
   Genes: ALDH3B1 or ALDH3A1 or ALDH3B2 or ALDH1A3
   KEGG R04996; MetaNetX MNXR101326, MNXR109276

10. amine oxidase copper containing (histamine), EC 1.4.3.21, 1.4.3.22
   H2O + histamine + O2 => H+ + H2O2 + imidazole-4-acetaldehyde + NH3  (cytosol)
   Genes: AOC1 or AOC3 or AOC2
   Rhea 25625; KEGG R02150; MetaNetX MNXR95850

11. Imidazole acetaldehyde:NAD+ oxidoreductase, EC 1.2.1.3
   H2O + imidazole-4-acetaldehyde + NAD+ => 2 H+ + imidazole-4-acetate + NADH  (cytosol)
   Genes: ALDH3A2 or ALDH2 or ALDH1B1 or ALDH9A1 or ALDH7A1
   Rhea 31060, 31059; KEGG R04065; MetaNetX MNXR152949

12. L-histidine ammonia-lyase (urocanate-forming), EC 4.3.1.3
   histidine => H+ + NH3 + urocanate  (cytosol)
   Genes: HAL
   Evidence: PMID 9432011
   Rhea 21233, 21232; KEGG R01168; MetaNetX MNXR191120

13. 4,5-Dihydro-4-oxo-5-imidazolepropanoate hydro-lyase, EC 4.2.1.49
   H2O + urocanate => 4-imidazolone-5-propanoate  (cytosol)
   Genes: UROC1
   Evidence: PMID 14702039
   Rhea 13101; KEGG R02914; MetaNetX MNXR198704

14. 4-imidazolone-5-propanoate amidohydrolase, EC 3.5.2.7
   4-imidazolone-5-propanoate + H2O => H+ + N-formimino-L-glutamate  (cytosol)
   Genes: AMDHD1
   Evidence: PMID 13739526, 13914653
   Rhea 23660; KEGG R02288; MetaNetX MNXR197713

15. 5-Formiminotetrahydrofolate:L-glutamate N-formiminotransferase, EC 2.1.2.5
   5-formiminotetrahydrofolate + glutamate <=> H+ + N-formimino-L-glutamate + THF  (cytosol)
   Genes: FTCD
   Evidence: PMID 10773664, 13672973, 14697341, 15272307, 7050870, 9677387
   Rhea 15097; KEGG R02287; MetaNetX MNXR100281

16. Formation of homocarnosine, EC 6.3.2.11
   4-aminobutyrate + ATP + histidine => AMP + H+ + homocarnosine + PPi  (cytosol)
   Genes: CARNS1
   Evidence: PMID 448355, 487087
   Rhea 59568; KEGG R01991; MetaNetX MNXR105344

17. Imidazole acetaldehyde:NAD+ oxidoreductase, EC 1.2.1.4, 1.2.1.5
   H2O + imidazole-4-acetaldehyde + NAD+ => 2 H+ + imidazole-4-acetate + NADH  (mitochondria)
   Genes: ALDH2 or ALDH1B1 or ALDH7A1
   Rhea 31060, 31059; KEGG R04065; MetaNetX MNXR152949

18. Formation of Methyl-Histidine, EC 2.1.1.-
   histidine + SAM <=> H+ + SAH + 3-Methylhistidine  (cytosol)
   Evidence: PMID 21962087
   KEGG R01159; MetaNetX MNXR190082

Subsystem: Histidine metabolism